MegaModel for ASV00120 from 4 GCFs (ModelSEED/ProjectNotebooks): Histidine metabolism
Organism: an organism or community that the file does not name
10 reactions and 11 genes.
The model file names no subsystems; reactions are grouped by the subsystem or pathway that their identifiers have in BiGG, VMH, KEGG or MetaCyc, so a group may be only a fragment of its pathway.

reaction | equation | compartment | EC | gene rule | PMID
HISTP: histidinol-phosphatase | L-Histidinol phosphate + H2O -> L-Histidinol + phosphate | cytosol | 3.1.3.15 | HMPREF1025_RS09125 | -
HISTDOX: L-histidinol:NAD+ oxidoreductase | L-Histidinol + NAD+ <-> L-Histidinal + H+ + NADH | cytosol | - | HMPREF1025_RS10415 | -
HISTLOX: L-histidinal:NAD+ oxidoreductase | H2O + L-Histidinal + NAD+ -> 2 H+ + L-histidine + NADH | cytosol | - | HMPREF1025_RS10415 | -
PRPPS: Phosphoribosylpyrophosphate Synthetase | ATP + alpha-D-Ribose 5-phosphate <-> AMP + H+ + 5-Phospho-alpha-D-ribose 1-diphosphate | cytosol | 2.7.6.1 | HMPREF1025_RS09465 or HMPREF1025_RS05480 | -
ATPPRT: ATP phosphoribosyltransferase | ATP + 5-Phospho-alpha-D-ribose 1-diphosphate -> 1-(5-Phosphoribosyl)-ATP + Diphosphate | cytosol | 2.4.2.17 | HMPREF1025_RS10420 or (HMPREF1025_RS10425 and unknown gene) | -
PRATPP: phosphoribosyl-ATP pyrophosphatase | H2O + 1-(5-Phosphoribosyl)-ATP -> H+ + Diphosphate + 1-(5-Phosphoribosyl)-AMP | cytosol | 3.6.1.31 | HMPREF1025_RS10405 and HMPREF1025_RS10405 | -
PRAMPC: phosphoribosyl-AMP cyclohydrolase | 1-(5-Phosphoribosyl)-AMP + H2O -> 1-(5-Phosphoribosyl)-5-[(5-phosphoribosylamino)methylideneamino]imidazole-4-carboxamide | cytosol | 3.5.4.19 | HMPREF1025_RS10405 and HMPREF1025_RS10405 | -
PRMICI: 1-(5-phosphoribosyl)-5-[(5-phosphoribosylamino)methylideneamino)imidazole-4-carboxamide isomerase | 1-(5-Phosphoribosyl)-5-[(5-phosphoribosylamino)methylideneamino]imidazole-4-carboxamide <-> 5-[(5-phospho-1-deoxyribulos-1-ylamino)methylideneamino]-1-(5-phosphoribosyl)imidazole-4-carboxamide | cytosol | 5.3.1.16 | HMPREF1025_RS12215 or HMPREF1025_RS10405 | -
IG3PS: Imidazole-glycerol-3-phosphate synthase | 5-[(5-phospho-1-deoxyribulos-1-ylamino)methylideneamino]-1-(5-phosphoribosyl)imidazole-4-carboxamide + L-glutamine -> D-erythro-1-(Imidazol-4-yl)glycerol 3-phosphate + 5-Amino-1-(5-Phospho-D-ribosyl)imidazole-4-carboxamide + L-glutamate + H+ | cytosol | 2.4.2.- | HMPREF1025_RS05590 and HMPREF1025_RS05595 | -
IGPDH: imidazoleglycerol-phosphate dehydratase | D-erythro-1-(Imidazol-4-yl)glycerol 3-phosphate -> H2O + 3-(Imidazol-4-yl)-2-oxopropyl phosphate | cytosol | 4.2.1.19 | HMPREF1025_RS10410 | -